Organism: Rattus norvegicus
Category: Metabolite Pathway / Metabolic
Propagated by homology from SMP0020417

Summary:
A triglyceride (TG, triacylglycerol, TAG, or triacylglyceride) is an ester derived from glycerol and three fatty acids. Triglycerides are the main constituents of body fat in humans and other animals, as well as vegetable fat. They are also present in the blood to enable the bidirectional transference of adipose fat and blood glucose from the liver, and are a major component of human skin oils. (Wikipedia) De novo biosynthesis of triglycerides is also known as the phosphatidic acid pathway, and it is mainly associated with the liver and adipose tissue. All membrane-localized enzymes are coloured dark green in the image. First, dihydroxyacetone phosphate (or glycerone phosphate) from glycolysis is used by the cytosolic enzyme glycerol-3-phosphate dehydrogenase [NAD(+)] to synthesize sn-glycerol 3-phosphate. Second, the mitochondrial outer membrane enzyme glycerol-3-phosphate acyltransferase esterifies an acyl-group to the sn-1 position of sn-glycerol 3-phosphate to form 1-acyl-sn-glycerol 3-phosphate (lysophosphatidic acid or LPA). The next three steps are localized to the endoplasmic reticulum membrane. The enzyme 1-acyl-sn-glycerol-3-phosphate acyltransferase converts LPA into phosphatidic acid (1,2-diacyl-sn-glycerol 3-phosphate) by esterifying an acyl-group to the sn-2 position of the glycerol backbone. Next, magnesium-dependent phosphatidate phosphatase catalyzes the conversion of phosphatidic acid into diacylglycerol. Last, the enzyme diacylglycerol O-acyltransferase synthesizes triacylglycerol from diacylglycerol and a fatty acyl-CoA.

Reactions among these elements:
1. Dihydroxyacetone phosphate + NADH => Glycerol 3-phosphate + NAD; enzyme: Glycerol-3-phosphate dehydrogenase [NAD(+)], cytoplasmic
2. Tetracosanoyl-CoA   + Glycerol 3-phosphate => Coenzyme A + LysoPA(24:0/0:0); enzyme: Glycerol-3-phosphate acyltransferase (Gpat2)
3. LysoPA(24:0/0:0) + γ-Linolenoyl-CoA => Coenzyme A + PA(24:0/18:3(6Z,9Z,12Z)); enzyme: 1-Acyl-sn-glycerol-3-phosphate acyltransferase
4. PA(24:0/18:3(6Z,9Z,12Z)) + Water => DG(24:0/18:3(6Z,9Z,12Z)/0:0) + Phosphate; enzyme: Phosphatidate phosphatase
5. DG(24:0/18:3(6Z,9Z,12Z)/0:0) + Linoleoyl-CoA => TG(24:0/18:3(6Z,9Z,12Z)/18:2(9Z,12Z)) + Coenzyme A; enzyme: Diacylglycerol O-acyltransferase

Proteins:
Glycerol-3-phosphate dehydrogenase [NAD(+)], cytoplasmic (Gpd1, Q5I0F4)

Metabolites:
Coenzyme A; DG(24:0/18:3(6Z,9Z,12Z)/0:0); Dihydroxyacetone phosphate; Glycerol 3-phosphate; Hydrogen Ion; Linoleoyl-CoA; LysoPA(24:0/0:0); NAD; NADH; PA(24:0/18:3(6Z,9Z,12Z)); Phosphate; Tetracosanoyl-CoA  ; TG(24:0/18:3(6Z,9Z,12Z)/18:2(9Z,12Z)); Water; γ-Linolenoyl-CoA

References:
PMID 15057822, PMID 22673903

Pathway: De Novo Triacylglycerol Biosynthesis TG(24:0/18:3(6Z,9Z,12Z)/18:2(9Z,12Z)) (SMP0170233)